One subsystem of AGORA2 Salmonella enterica subsp enterica serovar Agona str 08 A 05, a genome-scale metabolic model of Salmonella enterica subsp enterica serovar Agona str 08 A 05, version 2.01: 28 reactions and 52 genes.

1. arabinose-5-phosphate isomerase, EC 5.3.1.13
   D-ribulose 5-phosphate(2-) <-> D-Arabinose 5-phosphate  (cytosol)
   Genes: SA08_RS15890 or (SA08_RS11035 or SA08_RS29005)
   MetaNetX MNXR300

2. altronate hydrolase, EC 4.2.1.7
   D-Altronate -> 2-Dehydro-3-deoxy-D-gluconate + H2O  (cytosol)
   Genes: SA08_RS09955
   MetaNetX MNXR686

3. 2-dehydro-3-deoxygluconokinase, EC 2.7.1.178, 2.7.1.45
   2-Dehydro-3-deoxy-D-gluconate + ATP -> 2-Dehydro-3-deoxy-D-gluconate 6-phosphate + ADP + H+  (cytosol)
   Genes: SA08_RS14800

4. 2-deoxy-D-gluconate 3-dehydrogenase
   2-Dehydro-3-deoxy-D-gluconate + NAD+ <-> 2,5-Diketo-3-deoxy-D-gluconate + H+ + NADH  (cytosol)
   Genes: SA08_RS11030 or WP_000602491.1

5. L-arabinose isomerase, EC 5.3.1.4
   L-arabinose <-> L-Ribulose  (cytosol)
   Genes: (SA08_RS12135 or WP_000151705.1) or (SA08_RS12565 or SA08_RS22570 or SA08_RS24365 or SA08_RS22465 or WP_001170625.1)
   MetaNetX MNXR5440

6. 2-deoxy-D-gluconate 3-dehydrogenase
   2-Deoxy-D-gluconate + NAD+ <-> 3-Dehydro-2-deoxy-D-gluconate + H+ + NADH  (cytosol)
   Genes: SA08_RS11030 or WP_000602491.1

7. D ribose aldose ketose isomerase
   D-ribose <-> D-ribulose  (cytosol)
   Genes: SA08_RS18130
   MetaNetX MNXR71594

8. L-Galactono-1,4-lactone:oxygen 3-oxidoreductase
   L-Galactono-1,4-lactone + O2 <-> L-ascorbate + Hydrogen peroxide + H+  (cytosol)
   Genes: WP_000853982.1

9. D-Gluconate:NAD+ 5-oxidoreductase
   D-gluconate + NAD+ <-> 5-Dehydro-D-gluconate + H+ + NADH  (cytosol)
   Genes: WP_000998688.1 or WP_000125688.1

10. D-Galactono-1,4-lactone hydroxyacylhydrolase
   gamma-D-Galactonolactone + H2O <-> D-Galactonate + H+  (cytosol)
   Genes: WP_000560527.1

11. ATP:D-galacturonate 1-phosphotransferase
   ATP + D-Galacturonate <-> ADP + D-Galacturonate 1-phosphate  (cytosol)
   Genes: WP_000132082.1

12. glucuronate isomerase (D-glucuronate), EC 5.3.1.12
   D-glucuronate <-> D-Fructuronate  (cytosol)
   Genes: SA08_RS11595 or WP_000190182.1
   MetaNetX MNXR2849

13. Mannonate oxidoreductase, EC 1.1.1.57
   D-Mannonate + NAD+ <-> D-Fructuronate + H+ + NADH  (cytosol)
   Genes: (SA08_RS17040 or WP_001181241.1 or SA08_RS11590 or SA08_RS11345) or (WP_000437132.1 or WP_000379532.1)
   MetaNetX MNXR3421

14. glucuronate isomerase (D-galacturonate), EC 5.3.1.12
   D-Galacturonate <-> D-Tagaturonate  (cytosol)
   Genes: SA08_RS11595 or WP_000190182.1
   MetaNetX MNXR84894

15. 3-keto-L-gulonate 6-phosphate decarboxylase, EC 4.1.1.85
   3-keto-L-gulonate-6-phosphate + H+ -> CO2 + L-Xylulose 5-phosphate  (cytosol)
   Genes: SA08_RS27605
   MetaNetX MNXR3177

16. L-ribulose-5-phosphate 3-epimerase, EC 5.1.3.22, 5.-.-.-
   L-Ribulose 5-phosphate <-> L-Xylulose 5-phosphate  (cytosol)
   Genes: 1265637.3.4593_37.peg or 1265637.3.4719_38.peg
   MetaNetX MNXR5347

17. lacaldehyde reductase (R-propane-1,2-diol forming), EC 1.1.1.77
   H+ + (R)-lactaldehyde + NADH <-> (R)-propane-1,2-diol + NAD+  (cytosol)
   Genes: SA08_RS10815 or WP_000013562.1 or WP_000009261.1
   MetaNetX MNXR30684

18. Lacaldehyde reductase (R-propane-1,2-diol forming), NADPH, EC 1.1.1.21
   H+ + (R)-lactaldehyde + NADPH <-> (R)-propane-1,2-diol + NADP+  (cytosol)
   Genes: SA08_RS22730
   MetaNetX MNXR15079

19. D-mannonate hydrolyase, EC 4.2.1.8
   D-Mannonate -> 2-Dehydro-3-deoxy-D-gluconate + H2O  (cytosol)
   Genes: WP_000815487.1 or SA08_RS11585
   MetaNetX MNXR3617

20. ATP:D-ribulose-5-phosphate 1-phosphotransferase, EC 2.7.1.19
   ATP + D-ribulose 5-phosphate(2-) <-> ADP + H+ + D-Ribulose 1,5-bisphosphate  (cytosol)
   Genes: WP_001274690.1 or SA08_RS26410
   MetaNetX MNXR8268

21. L-ribulose-phosphate 4-epimerase, EC 5.1.3.4
   L-Ribulose 5-phosphate <-> D-xylulose 5-phosphate(2-)  (cytosol)
   Genes: WP_000888680.1 or SA08_RS12130 or WP_000893168.1
   MetaNetX MNXR4588

22. Rhamnulokinase, EC 2.7.1.5
   ATP + L-xylulose <-> ADP + H+ + L-Xylulose 1-phosphate  (cytosol)
   Genes: SA08_RS24040 or WP_000143953.1
   MetaNetX MNXR73818

23. UDP galactose:undecaprenyl-phosphate galactose phosphotransferase
   Undecaprenyl phosphate + UDP-D-galactose(2-) <-> alpha-D-Galactosyl-diphosphoundecaprenol + UMP  (cytosol)
   Genes: SA08_RS22580

24. UDP-glucose 4,6-hydro-lyase (UDP-4-dehydro-6-deoxy-D-glucose-forming)
   UDPglucose <-> H2O + UDP-4-dehydro-6-deoxy-D-glucose  (cytosol)
   Genes: SA08_RS11585 or WP_000815487.1

25. UDPglucoseNAD+ oxidoreductase, EC 1.1.1.22
   H2O + 2 NAD+ + UDPglucose <-> 3 H+ + 2 NADH + UDP-D-glucuronate  (cytosol)
   Genes: SA08_RS22590 or WP_000704825.1
   MetaNetX MNXR70030

26. xylose isomerase, EC 5.3.1.5
   aldehydo-D-xylose <-> D-xylulose  (cytosol)
   Genes: (SA08_RS14565 or WP_001149561.1) or (WP_000790027.1 or SA08_RS23755)
   MetaNetX MNXR93714

27. 3-Dehydro-L-gulonate:NAD+ 2-oxidoreductase, EC 1.1.1.130
   3-dehydro-L-gulonate + NADP+ <-> (4R,5S)-4,5,6-trihydroxy-2,3-dioxohexanoate + H+ + NADPH  (cytosol)
   Genes: SA08_RS14530 or SA08_RS14530
   MetaNetX MNXR5409

28. 2,3 dioxo-L-gulonate reductase, EC 1.1.1.-
   (4R,5S)-4,5,6-trihydroxy-2,3-dioxohexanoate + H+ + NADH -> 3-dehydro-L-gulonate + NAD+  (cytosol)
   Genes: SA08_RS14530 or SA08_RS14530
   MetaNetX MNXR1722

Genes: SA08_RS14530, SA08_RS15890, SA08_RS11035, SA08_RS29005, SA08_RS09955, SA08_RS12135, WP_000151705.1, SA08_RS12565, SA08_RS22570, SA08_RS24365, SA08_RS22465, WP_001170625.1, SA08_RS14800, SA08_RS11030, WP_000602491.1, SA08_RS18130, WP_000853982.1, WP_000998688.1, WP_000125688.1, WP_000560527.1, WP_000132082.1, SA08_RS11595, WP_000190182.1, SA08_RS27605, SA08_RS10815, WP_000013562.1, WP_000009261.1, SA08_RS22730, SA08_RS17040, WP_001181241.1, SA08_RS11590, SA08_RS11345, WP_000437132.1, WP_000379532.1, WP_000815487.1, SA08_RS11585, WP_001274690.1, SA08_RS26410, 1265637.3.4593_37.peg, 1265637.3.4719_38.peg, WP_000888680.1, SA08_RS12130, WP_000893168.1, SA08_RS24040, WP_000143953.1, SA08_RS22580, SA08_RS22590, WP_000704825.1, SA08_RS14565, WP_001149561.1, WP_000790027.1, SA08_RS23755

Subsystem: Pentose and glucuronate interconversions